Pathway: Teichoic acid biosynthesis - Brucella suis bv. 1
KEGG pathway bsf00552
Organism: Brucella suis bv. 1 (Prokaryotes > Bacteria > Alphaproteobacteria > Brucella)
The steps and any description are KEGG's general ones. This genome's genes are matched to them by orthology.
Class: Metabolism > Glycan biosynthesis and metabolism

[Reactions]
di-trans,poly-cis-Undecaprenyl diphosphate => di-trans,poly-cis-Undecaprenyl phosphate. di-trans,poly-cis-Undecaprenyl diphosphate + H2O <=> di-trans,poly-cis-Undecaprenyl phosphate + Orthophosphate (R05627, EC 3.6.1.27). Catalysed by undecaprenyl-diphosphatase: uppP (BSS2_II0990).
UDP-N-acetyl-D-glucosamine + di-trans,poly-cis-Undecaprenyl phosphate => N-Acetyl-alpha-D-glucosaminyl-diphospho-ditrans,octacis-undecaprenol. UDP-N-acetyl-D-glucosamine + di-trans,poly-cis-Undecaprenyl phosphate <=> N-Acetyl-alpha-D-glucosaminyl-diphospho-ditrans,octacis-undecaprenol + UMP (R12859, EC 2.7.8.33). Catalysed by UDP-GlcNAc:undecaprenyl-phosphate/decaprenyl-phosphate GlcNAc-1-phosphate transferase: BSS2_II0407.
